Path2Models BMID000000142442: Styrene degradation
Organism: Bacillus anthracis str. H9401
3 reactions and 4 genes.
The model assigns no subsystems; reactions are grouped by the KEGG pathway of their KEGG reaction, so a group may be only a fragment of its pathway. Arrows are two-way because the pipeline did not curate directions.

reaction | equation | compartment | EC | gene rule | PMID
Homogentisate:oxygen 1,2-oxidoreductase (decyclizing) | H(+) + 4-maleylacetoacetate <=> homogentisate + dioxygen | intracellular | 1.13.11.5 | H9401_0229 | -
2-phenylacetamide amidohydrolase | H(+) + H2O + 2-phenylacetamide <=> H(+) + NH4(+) + phenylacetate | intracellular | 3.5.1.4 | H9401_1819 or H9401_1966 or H9401_2471 | -
R05551 | H2O + acrylamide <=> acrylate + NH4(+) | intracellular | 3.5.1.4, 3.5.1.49 | H9401_1819 or H9401_1966 or H9401_2471 | -

Genes: H9401_0229, H9401_1819, H9401_1966, H9401_2471